A KEGG organism pathway
Organism: Streptomyces sp. RPA4-2 (Prokaryotes > Bacteria > Actinomycetota > Streptomyces)
The steps and any description are KEGG's general ones. This genome's genes are matched to them by orthology.

## Interactions and regulation (reference wiring, genes placed by orthology)
  Key: -> activation, -| inhibition, => induced expression, =| repressed expression, --- binding, -+- dissociation, ..> indirect effect, -/- lost interaction, ... state change.
  HEP85_27440 [MMAB] -> Cob(II)alamin (binding/association)
  Cobamide coenzyme -> scpA/HEP85_03415 [MUT]
  Cobamide coenzyme --- meaB
  meaB --- scpA/HEP85_03415 [MUT]

## Genes
  HEP85_27440: cob(I)yrinic acid a,c-diamide adenosyltransferase [K00798; EC 2.5.1.17]
  meaB (HEP85_03425): (GenBank) methylmalonyl Co-A mutase-associated GTPase MeaB [K07588; EC 3.6.5.-]
  meaB (HEP85_27530): (GenBank) methylmalonyl Co-A mutase-associated GTPase MeaB [K07588; EC 3.6.5.-]
  HEP85_03415: methylmalonyl-CoA mutase family protein [K01847; EC 5.4.99.2]
  scpA (HEP85_03420): (GenBank) methylmalonyl-CoA mutase [K01847; EC 5.4.99.2]
  metH (HEP85_09095): (GenBank) methionine synthase [K00548; EC 2.1.1.13]

Name of this pathway: Cobalamin transport and metabolism - Streptomyces sp. RPA4-2
KEGG pathway srpz04980
Class: Organismal Systems > Digestive system
